AGORA2 Acinetobacter baumannii AB TG19617: Glutathione metabolism
Organism: Acinetobacter baumannii AB TG19617
7 reactions and 11 genes.

1. (5-Glutamyl)-peptide:amino-acid 5-glutamyltransferase, EC 2.3.2.2
   L-3-Cyanoalanine + L-glutamate + H+ <=> gamma-Glutamyl-beta-cyanoalanine + H2O  (cytosol)
   Genes: B770_RS0118705

2. (5-Glutamyl)-peptide:amino-acid 5-glutamyltransferase, EC 2.3.2.2
   L-3-Cyanoalanine + L-glutamate + 2 H+ => gamma-Glutamyl-3-aminopropiononitrile + CO2 + H2O  (cytosol)
   Genes: B770_RS0118705

3. Alanyl Aminopeptidase (Cys-Gly), EC 3.4.11.1, 3.4.11.2, 3.4.11.23, 3.4.13.-, 3.4.13.18
   L-cysteinylglycine + H2O => L-cysteine + Glycine  (cytosol)
   Genes: (B770_RS0102400 or B770_RS0114650) or B770_RS0105565 or (B770_RS0114800 or B770_RS0103580) or B770_RS0104565

4. Gamma-Glutamylcysteine Synthetase, EC 6.3.2.2
   ATP + L-cysteine + L-glutamate => ADP + gamma-L-Glutamyl-L-cysteine + H+ + phosphate  (cytosol)
   Genes: B770_RS0107940

5. Glutathione Synthetase, EC 6.3.2.3
   ATP + gamma-L-Glutamyl-L-cysteine + Glycine => ADP + Reduced glutathione + H+ + phosphate  (cytosol)
   Genes: B770_RS0108095

6. Glutathione Peroxidase, EC 1.11.1.9
   2 Reduced glutathione + Hydrogen peroxide => Oxidized glutathione + 2 H2O  (cytosol)
   Genes: B770_RS0112390 or B770_RS0100075

7. Gamma-glutamyltransferase, EC 2.3.2.2
   L-cysteinylglycine + L-glutamate => Reduced glutathione + H2O  (cytosol)
   Genes: B770_RS0118705

Genes: B770_RS0118705, B770_RS0102400, B770_RS0114650, B770_RS0105565, B770_RS0114800, B770_RS0103580, B770_RS0104565, B770_RS0107940, B770_RS0112390, B770_RS0100075, B770_RS0108095